Alanine, aspartate and glutamate metabolism in Saccharomyces cerevisiae S288C
Subsystem of The Consensus Genome-Scale Metabolic Model of Yeast (hongzhonglu/digital_cell_course), a genome-scale metabolic model of Saccharomyces cerevisiae S288C. It holds 14 reactions and 16 genes.

- 2-oxoglutarate + L-aspartate <=> L-glutamate + oxaloacetate in the peroxisome. aspartate transaminase (EC 2.6.1.1), encoded by AAT2. PMID 9288922.
- H2O + 2-Oxoglutaramate <=> 2-oxoglutarate + ammonium in the cytoplasm. Monoamide of a dicarboxylic acid amidohydrolase (EC 3.5.1.3), encoded by NIT3. added after new annotation (PR #142)
- 2-oxoglutarate + gamma-aminobutyrate => L-glutamate + succinic semialdehyde in the cytoplasm. 4-aminobutyrate transaminase (EC 2.6.1.19), encoded by UGA1. PMID 10590462.
- 2-oxoglutarate + L-aspartate <=> L-glutamate + oxaloacetate in the cytoplasm. aspartate transaminase (EC 2.6.1.1), encoded by AAT2. PMID 1859361.
- ammonium + ATP + L-glutamate => ADP + H+ + L-glutamine + phosphate in the cytoplasm. glutamine synthetase (EC 6.3.1.2), encoded by GLN1. PMID 9611819.
- ATP + H2O + L-aspartate + L-glutamine => AMP + diphosphate + H+ + L-asparagine + L-glutamate in the cytoplasm. asparagine synthase (glutamine-hydrolysing) (EC 6.3.5.4), encoded by ASN2 or ASN1. PMID 9881155.
- H2O + L-asparagine => ammonium + L-aspartate in the cytoplasm. L-asparaginase (EC 3.5.1.1), encoded by ASP1. PMID 8026756.
- 2-oxoglutarate + L-alanine <=> L-glutamate + pyruvate in the cytoplasm. L-Alanine:2-oxoglutarate aminotransferase (EC 2.6.1.2), encoded by ALT2. added after new annotation (PR #142)
- 2-oxoglutarate + H+ + L-glutamine + NADH => 2 L-glutamate + NAD in the cytoplasm. glutamate synthase (NADH2) (EC 1.4.1.14), encoded by GLT1. PMID 9657994.
- D-fructose 6-phosphate + L-glutamine => alpha-D-glucosamine 6-phosphate + L-glutamate in the cytoplasm. glutamine-fructose-6-phosphate transaminase (EC 2.6.1.16), encoded by YMR084W or GFA1. PMID 2656689. alternative MetaNetX ID MNXR124393 (PR #220)
- H2O + NADP(+) + succinic semialdehyde => 2 H+ + NADPH + succinate in the cytoplasm. succinate-semialdehyde dehydrogenase (NADP) (EC 1.2.1.16), encoded by UGA2. PMID 11031268.
- 2-oxoglutarate + ammonium + H+ + NADPH => H2O + L-glutamate + NADP(+) in the cytoplasm. glutamate dehydrogenase (NADP) (EC 1.4.1.4), encoded by GDH3 or GDH1.
- L-glutamate + oxaloacetate => 2-oxoglutarate + L-aspartate in the mitochondrion. aspartate transaminase (EC 2.6.1.1), encoded by AAT1. PMID 1482685.
- 2-oxoglutarate + L-alanine <=> L-glutamate + pyruvate in the mitochondrion. L-alanine transaminase (EC 2.6.1.2), encoded by ALT1.